Path2Models BMID000000141776: Insect hormone biosynthesis
Organism: Erwinia billingiae (strain Eb661)
1 reaction.
The model assigns no subsystems; reactions are grouped by the KEGG pathway of their KEGG reaction, so a group may be only a fragment of its pathway. Arrows are two-way because the pipeline did not curate directions.

- H(+) + (2E,6E)-farnesal + NADPH <-> (2E,6E)-farnesol + NADP(+) in the intracellular. 2-trans,6-trans-farnesol:NADP+ 1-oxidoreductase (EC 1.1.1.216), no gene assigned.